One subsystem of AGORA 1.03 Bifidobacterium longum E18, a genome-scale metabolic model of Bifidobacterium longum E18: 22 reactions and 13 genes.

- (R)-2,3-Dihydroxy-3-methylpentanoate + NADP+ ⇌ (R)-3-Hydroxy-3-methyl-2-oxopentanoate + H+ + NADPH in the cytosol. (R)-2,3-Dihydroxy-3-methylpentanoate:NADP+ oxidoreductase, encoded by 1322347.3.peg.112 or 1322347.3.peg.114.
- (S)-2-Aceto-2-hydroxybutanoate ⇌ (R)-3-Hydroxy-3-methyl-2-oxopentanoate in the cytosol. (S)-2-Aceto-2-hydroxybutanoate isomerase, encoded by 1322347.3.peg.112 or 1322347.3.peg.114.
- (R)-2,3-Dihydroxy-3-methylbutanoate → 3-methyl-2-oxobutanoate + H2O in the cytosol. dihydroxy-acid dehydratase (2,3-dihydroxy-3-methylbutanoate) (EC 4.2.1.9), encoded by 1322347.3.peg.1533.
- 3-Carboxy-3-hydroxy-4-methylpentanoate + CoA + H+ ⇌ 3-methyl-2-oxobutanoate + Acetyl-CoA + H2O in the cytosol. 3-methyl-2-oxobutanoate synthase, encoded by 1322347.3.peg.153.
- 3-methyl-2-oxobutanoate + CoA + NAD+ → CO2 + isobutyryl-CoA(4-) + NADH in the cytosol. 2-oxoisovalerate dehydrogenase (acylating; 3-methyl-2-oxobutanoate) (EC 1.2.1.25), no gene assigned.
- 2-Oxoglutarate + L-valine ⇌ 3-methyl-2-oxobutanoate + L-glutamate(1-) in the cytosol. Valine Transaminase (EC 2.6.1.42, 2.6.1.6), encoded by 1322347.3.peg.836.
- pyruvate + L-valine ⇌ 3-methyl-2-oxobutanoate + L-alanine in the cytosol. Valine-pyruvate aminotransferase, reversible (EC 2.6.1.66), encoded by 1322347.3.peg.1580.
- 2-Oxoglutarate + L-isoleucine ⇌ 3-methyl-2-oxopentanoate + L-glutamate(1-) in the cytosol. Isoleucine Transaminase (EC 2.6.1.42), encoded by 1322347.3.peg.836.
- 3-methyl-2-oxopentanoate + CoA + NAD+ → 2-methylbutanoyl-CoA(4-) + CO2 + NADH in the cytosol. 2-oxoisovalerate dehydrogenase (acylating; 3-methyl-2-oxopentanoate) (EC 1.2.1, 1.2.1.25), no gene assigned.
- 2-Oxoglutarate + L-leucine ⇌ 4-methyl-2-oxopentanoate + L-glutamate(1-) in the cytosol. Leucine Transaminase (EC 2.6.1.42, 2.6.1.6, 2.6.1.67), encoded by 565040.3.peg.828.
- 4-methyl-2-oxopentanoate + CoA + NAD+ ⇌ CO2 + Isovaleryl-CoA + NADH in the cytosol. 2-oxoisovalerate dehydrogenase (acylating; 4-methyl-2-oxopentaoate) (EC 1.2.1, 1.2.1.25), no gene assigned.
- (R)-2,3-Dihydroxy-3-methylpentanoate → 3-methyl-2-oxopentanoate + H2O in the cytosol. Dihydroxy-acid dehydratase (2,3-dihydroxy-3-methylpentanoate) (EC 4.2.1.9), encoded by 1322347.3.peg.1533.
- 3-hydroxy-2-methylpropanoate + NAD+ → 2-methyl-3-oxopropanoate + H+ + NADH in the cytosol. 3 hydroxyisobutyrate dehydrogenase, encoded by 1322347.3.peg.1442.
- 3-Carboxy-2-hydroxy-4-methylpentanoate + NAD+ ⇌ 3-Carboxy-4-methyl-2-oxopentanoate + H+ + NADH in the cytosol. 3-isopropylmalate dehydrogenase (EC 1.1.1.85), encoded by 1322347.3.peg.414.
- 3-Carboxy-2-hydroxy-4-methylpentanoate ⇌ 2-Isopropylmaleate + H2O in the cytosol. 3-isopropylmalate dehydratase (EC 4.2.1.33), encoded by 1322347.3.peg.1967 or 1322347.3.peg.1966.
- 2-Isopropylmaleate + H2O ⇌ 3-Carboxy-3-hydroxy-4-methylpentanoate in the cytosol. 2-isopropylmalate hydratase (EC 4.2.1.33), encoded by 1322347.3.peg.1966 and 1322347.3.peg.1967.
- (R)-2,3-Dihydroxy-3-methylbutanoate + NADP+ ⇌ (S)-2-Acetolactate + H+ + NADPH in the cytosol. ketol-acid reductoisomerase (2,3-dihydroxy-3-methylbutanoate) (EC 1.1.1.383, 1.1.1.86), encoded by 1322347.3.peg.112 or 1322347.3.peg.114.
- (S)-2-Acetolactate + Thiamine diphosphate ⇌ Hydroxy ethyl Thiamin diphosphate + pyruvate in the cytosol. 2-Acetolactate pyruvate-lyase (carboxylating) (EC 2.2.1.6), encoded by 1322347.3.peg.325 and 1322347.3.peg.324.
- 2-Oxobutanoate + Hydroxy ethyl Thiamin diphosphate ⇌ (S)-2-Aceto-2-hydroxybutanoate + Thiamine diphosphate in the cytosol. (S)-2-Aceto-2-hydroxybutanoate pyruvate-lyase (carboxylating), encoded by 1322347.3.peg.325 and 1322347.3.peg.324.
- H+ + pyruvate + Thiamine diphosphate → CO2 + Hydroxy ethyl Thiamin diphosphate in the cytosol. pyruvatethiamin diphosphate acetaldehydetransferase, encoded by 1322347.3.peg.325 and 1322347.3.peg.324.
- (S)-2-Acetolactate ⇌ 2-Oxo-3-hydroxyisovalerate in the cytosol. (S)-2-Acetolactate isomerase, encoded by 1322347.3.peg.112 or 1322347.3.peg.114.
- (R)-2,3-Dihydroxy-3-methylbutanoate + NADP+ ⇌ 2-Oxo-3-hydroxyisovalerate + H+ + NADPH in the cytosol. ketol-acid reductoisomerase (2,3-dihydroxy-3-methylbutanoate), encoded by 1322347.3.peg.112 or 1322347.3.peg.114.

Subsystem: Valine, leucine, and isoleucine metabolism